ecModel of iML1515 (NBISweden/workshop_omics_integration): Reactions with no subsystem (part 3 of 15)
Organism: Escherichia coli str. K-12 substr. MG1655
3791 reactions and 1259 genes.

415. Nucleoside-diphosphate kinase (ATP:UDP) (arm)
   ATP + UDP C9H11N2O12P2 => pmet_NDPK2  (cytosol)
   Genes: adk or ndk

416. Nucleoside-diphosphate kinase (ATP:UDP) (No1)
   8.547e-07 prot_P69441 + pmet_NDPK2 => ADP + UTP  (cytosol)
   Genes: adk

417. CTP synthase (glutamine) (No1)
   ATP + UTP + L-Glutamine + H2O + 1.9841e-05 prot_P0A7E5 => 2 H+ + CTP + ADP + Phosphate + L-Glutamate  (cytosol)
   Genes: pyrG

418. 3-deoxy-manno-octulosonate cytidylyltransferase (No1)
   CTP + 3-Deoxy-D-manno-2-octulosonate + 1.2684e-05 prot_P04951 => Diphosphate + CMP-3-deoxy-D-manno-octulosonate  (cytosol)
   Genes: kdsB

419. 3-deoxy-D-manno-octulosonic acid transferase (No1)
   CMP-3-deoxy-D-manno-octulosonate + KDO-lipid IV(A) + 1.9009e-05 prot_P0AC75 => H+ + CMP C9H12N3O8P + KDO(2)-lipid IV(A)  (cytosol)
   Genes: waaA

420. 3-deoxy-D-manno-octulosonic acid transferase III (LPS core biosynthesis) (No1)
   Phospho-heptosyl-phospho-heptosyl-heptosyl-kdo2-lipidA + CMP-3-deoxy-D-manno-octulosonate + 3.4722e-05 prot_P27241 => H+ + Kdo-phospho-heptosyl-phospho-heptosyl-heptosyl-kdo2-lipidA + CMP C9H12N3O8P  (cytosol)
   Genes: waaZ

421. Nucleoside triphosphate pyrophosphorylase (ctp) (arm)
   CTP + H2O => pmet_NTPP4  (cytosol)
   Genes: nudG or mazG

422. Nucleoside triphosphate pyrophosphorylase (ctp) (No1)
   pmet_NTPP4 + 1.0767e-05 prot_P77788 => H+ + Diphosphate + CMP C9H12N3O8P  (cytosol)
   Genes: nudG

423. Nucleoside triphosphate pyrophosphorylase (ctp) (No2)
   0.0046296 prot_P0AEY3 + pmet_NTPP4 => H+ + Diphosphate + CMP C9H12N3O8P  (cytosol)
   Genes: mazG

424. Nucleoside-triphosphatase (CTP) (No1)
   CTP + H2O + 1.0767e-05 prot_P39286 => H+ + Phosphate + CDP C9H12N3O11P2  (cytosol)
   Genes: rsgA

425. Nucleoside-diphosphate kinase (ATP:CDP) (arm)
   ATP + CDP C9H12N3O11P2 => pmet_NDPK3  (cytosol)
   Genes: ndk or adk

426. Nucleoside-diphosphate kinase (ATP:CDP) (No1)
   1.0522e-06 prot_P0A763 + pmet_NDPK3 => CTP + ADP  (cytosol)
   Genes: ndk

427. CDP-diacylglycerol synthetase (n-C16:0) (No1)
   H+ + 1,2-dihexadecanoyl-sn-glycerol 3-phosphate + CTP + 3.1141e-05 prot_P0ABG1 => Diphosphate + CDP-1,2-dihexadecanoylglycerol  (cytosol)
   Genes: cdsA

428. CDP-Diacylglycerol pyrophostatase (n-C16:0) (No1)
   H2O + CDP-1,2-dihexadecanoylglycerol + 1.8618e-07 prot_P06282 => 2 H+ + 1,2-dihexadecanoyl-sn-glycerol 3-phosphate + CMP C9H12N3O8P  (cytosol)
   Genes: cdh

429. Phosphatidate phosphatase (n-C16:0) (No1)
   1,2-dihexadecanoyl-sn-glycerol 3-phosphate + H2O + 9.5785e-07 prot_P0A924 => Phosphate + 1,2-Diacyl-sn-glycerol (dihexadecanoyl, n-C16:0)  (cytosol)
   Genes: pgpB

430. Diacylglycerol kinase (n-C16:0) (No1)
   ATP + 1,2-Diacyl-sn-glycerol (dihexadecanoyl, n-C16:0) + 1.2077e-05 prot_P0ABN1 => H+ + 1,2-dihexadecanoyl-sn-glycerol 3-phosphate + ADP  (cytosol)
   Genes: dgkA

431. Phosphatidylglycerol synthase (n-C16:0) (No1)
   Glycerol 3-phosphate + CDP-1,2-dihexadecanoylglycerol + 3.7879e-06 prot_P0ABF8 => H+ + Phosphatidylglycerophosphate (dihexadecanoyl, n-C16:0) + CMP C9H12N3O8P  (cytosol)
   Genes: pgsA

432. Phosphatidylglycerol phosphate phosphatase (n-C16:0) (arm)
   Phosphatidylglycerophosphate (dihexadecanoyl, n-C16:0) + H2O => pmet_PGPP160  (cytosol)
   Genes: pgpA or pgpB

433. Phosphatidylglycerol phosphate phosphatase (n-C16:0) (No1)
   1.1574e-05 prot_P18200 + pmet_PGPP160 => Phosphate + Phosphatidylglycerol (dihexadecanoyl, n-C16:0)  (cytosol)
   Genes: pgpA

434. Lysophospholipase L2 (acyltransferase, 2-acyl-glycerophosphoglycerol, n-C16:0) (No1)
   2-Acyl-sn-glycero-3-phosphoglycerol (n-C16:0) + Phosphatidylglycerol (dihexadecanoyl, n-C16:0) + 1.7955e-05 prot_P07000 => Glycerophosphoglycerol + Acyl phosphatidylglycerol (n-C16:0)  (cytosol)
   Genes: pldB

435. Glycerophosphodiester phosphodiesterase (Glycerophosphoglycerol) (No1)
   Glycerophosphoglycerol + H2O + 8.4175e-05 prot_P10908 => H+ + Glycerol 3-phosphate + Glycerol  (cytosol)
   Genes: ugpQ

436. Glycerol-3-phosphate dehydrogenase (ubiquinone-8) (arm)
   Glycerol 3-phosphate + Ubiquinone-8 => pmet_G3PD5  (cytosol)
   Genes: (glpB and glpC and glpA) or glpD

437. Glycerol-3-phosphate dehydrogenase (ubiquinone-8) (No1)
   pmet_G3PD5 + 8.3417e-06 prot_P0A996 + 8.3417e-06 prot_P0A9C0 + 8.3417e-06 prot_P13033 => Dihydroxyacetone phosphate + Ubiquinol-8  (cytosol)
   Genes: glpB and glpC and glpA

438. Methylglyoxal synthase (No1)
   Dihydroxyacetone phosphate + 1.2626e-06 prot_P0A731 => Phosphate + Methylglyoxal  (cytosol)
   Genes: mgsA

439. Glyoxalase III (No1)
   Methylglyoxal + H2O + 0.00010643 prot_P31658 => H+ + D-Lactate  (cytosol)
   Genes: hchA

440. D-lactate dehydrogenase (No1)
   NAD+ + D-Lactate + 6.2846e-05 prot_P52643 => H+ + Pyruvate + NADH  (cytosol)
   Genes: ldhA

441. L-alanine transaminase (reversible) (arm)
   L-Glutamate + Pyruvate => pmet_ALATA_L_REV  (cytosol)
   Genes: alaA or alaC

442. L-alanine transaminase (reversible) (No1)
   9.0777e-05 prot_P0A959 + pmet_ALATA_L_REV => 2-Oxoglutarate + L-Alanine  (cytosol)
   Genes: alaA

443. Phenylalanine transaminase (arm)
   2-Oxoglutarate + L-Phenylalanine => pmet_PHETA1  (cytosol)
   Genes: aspC or tyrB or ilvE

444. Phenylalanine transaminase (No1)
   2.3148e-06 prot_P00509 + pmet_PHETA1 => Phenylpyruvate + L-Glutamate  (cytosol)
   Genes: aspC

445. Glutamate dehydrogenase (NADP) (arm)
   NADP + L-Glutamate + H2O => pmet_GLUDy  (cytosol)
   Genes: gdhA or (gltD and gltB)

446. Glutamate dehydrogenase (NADP) (No1)
   pmet_GLUDy + 1.9701e-06 prot_P00370 => H+ + 2-Oxoglutarate + Ammonium + NADPH  (cytosol)
   Genes: gdhA

447. Acetylornithine transaminase (arm)
   2-Oxoglutarate + N2-Acetyl-L-ornithine => pmet_ACOTA  (cytosol)
   Genes: gabT or astC or argD or puuE

448. Acetylornithine transaminase (No1)
   5.8603e-06 prot_P22256 + pmet_ACOTA => N-Acetyl-L-glutamate 5-semialdehyde + L-Glutamate  (cytosol)
   Genes: gabT

449. N-acetyl-g-glutamyl-phosphate reductase (No1)
   N-Acetyl-L-glutamate 5-semialdehyde + Phosphate + NADP + 0.00018805 prot_P11446 => H+ + NADPH + N-Acetyl-L-glutamyl 5-phosphate  (cytosol)
   Genes: argC

450. N-acetyl-g-glutamyl-phosphate reductase (reversible) (No1)
   H+ + NADPH + N-Acetyl-L-glutamyl 5-phosphate + 0.00018805 prot_P11446 => N-Acetyl-L-glutamate 5-semialdehyde + Phosphate + NADP  (cytosol)
   Genes: argC

451. Acetylornithine transaminase (reversible) (arm)
   N-Acetyl-L-glutamate 5-semialdehyde + L-Glutamate => pmet_ACOTA_REV  (cytosol)
   Genes: gabT or astC or argD or puuE

452. Acetylornithine transaminase (reversible) (No1)
   5.8603e-06 prot_P22256 + pmet_ACOTA_REV => 2-Oxoglutarate + N2-Acetyl-L-ornithine  (cytosol)
   Genes: gabT

453. Acetylornithine deacetylase (No1)
   N2-Acetyl-L-ornithine + H2O + 7.3099e-08 prot_P23908 => Acetate + Ornithine  (cytosol)
   Genes: argE

454. Ornithine carbamoyltransferase (arm)
   Carbamoyl phosphate + Ornithine => pmet_OCBT  (cytosol)
   Genes: argI or argF

455. Ornithine carbamoyltransferase (No1)
   pmet_OCBT + 8.1699e-08 prot_P04391 => H+ + L-Citrulline + Phosphate  (cytosol)
   Genes: argI

456. Argininosuccinate synthase (No1)
   L-Citrulline + L-Aspartate + ATP + 0.00040424 prot_P0A6E4 => H+ + N(omega)-(L-Arginino)succinate + Diphosphate + AMP C10H12N5O7P  (cytosol)
   Genes: argG

457. Argininosuccinate lyase (No1)
   N(omega)-(L-Arginino)succinate + 9.4805e-08 prot_P11447 => L-Arginine + Fumarate  (cytosol)
   Genes: argH

458. Arginine decarboxylase (No1)
   H+ + L-Arginine + 2.5253e-05 prot_P28629 => Agmatine + CO2 CO2  (cytosol)
   Genes: adiA

459. Agmatinase (No1)
   H2O + Agmatine + 0.0086806 prot_P60651 => Urea CH4N2O + Putrescine  (cytosol)
   Genes: speB

460. Argininosuccinate lyase (reversible) (No1)
   L-Arginine + Fumarate + 9.4805e-08 prot_P11447 => N(omega)-(L-Arginino)succinate  (cytosol)
   Genes: argH

461. Fumarate reductase (No1)
   Fumarate + Menaquinol 8 + 1.1111e-06 prot_P00363 + 1.1111e-06 prot_P0A8Q0 + 1.1111e-06 prot_P0A8Q3 + 1.1111e-06 prot_P0AC47 => Succinate + Menaquinone 8  (cytosol)
   Genes: frdB and frdC and frdD and frdA

462. Dihydroorotic acid (menaquinone-8) (No1)
   (S)-Dihydroorotate + Menaquinone 8 + 3.23e-06 prot_P0A7E1 => Orotate C5H3N2O4 + Menaquinol 8  (cytosol)
   Genes: pyrD

463. Dimethyl sulfoxide reductase (Menaquinol 8) (arm)
   Menaquinol 8 + Dimethyl sulfoxide => pmet_DMSOR1  (cytosol)
   Genes: (ynfF and ynfG and ynfH and ynfE) or (dmsC and dmsB and dmsA)

464. Dimethyl sulfoxide reductase (Menaquinol 8) (No1)
   pmet_DMSOR1 + 6.5206e-07 prot_P0AAJ1 + 6.5206e-07 prot_P76173 + 6.5206e-07 prot_P77374 + 6.5206e-07 prot_P77783 => H2O + Dimethyl sulfide + Menaquinone 8  (cytosol)
   Genes: ynfF and ynfG and ynfH and ynfE

465. Glycolate oxidase (No1)
   Glycolate C2H3O3 + Menaquinone 8 + 5.9102e-05 prot_P0AEP9 + 5.9102e-05 prot_P52073 + 5.9102e-05 prot_P52074 => Glyoxylate + Menaquinol 8  (cytosol)
   Genes: glcE and glcD and glcF

466. Glyoxalate carboligase (No1)
   H+ + 2 Glyoxylate + 2.9394e-05 prot_P0AEP7 => 2-Hydroxy-3-oxopropanoate + CO2 CO2  (cytosol)
   Genes: gcl

467. Tartronate semialdehyde reductase (arm)
   H+ + 2-Hydroxy-3-oxopropanoate + NADH => pmet_TRSARr  (cytosol)
   Genes: glxR or garR

468. Tartronate semialdehyde reductase (No1)
   pmet_TRSARr + 1.1431e-06 prot_P77161 => NAD+ + (R)-Glycerate  (cytosol)
   Genes: glxR

469. Glycerate kinase (No1)
   ATP + (R)-Glycerate + 1.7708e-06 prot_P23524 => D-Glycerate 2-phosphate + H+ + ADP  (cytosol)
   Genes: garK

470. Enolase (No1)
   D-Glycerate 2-phosphate + 6.9677e-07 prot_P0A6P9 => Phosphoenolpyruvate + H2O  (cytosol)
   Genes: eno

471. Phosphoenolpyruvate carboxylase (No1)
   Phosphoenolpyruvate + H2O + CO2 CO2 + 5.144e-07 prot_P00864 => H+ + Phosphate + Oxaloacetate  (cytosol)
   Genes: ppc

472. Phosphoenolpyruvate carboxykinase (No1)
   ATP + Oxaloacetate + 7.3099e-06 prot_P22259 => Phosphoenolpyruvate + ADP + CO2 CO2  (cytosol)
   Genes: pck

473. 3-deoxy -D-manno-octulosonic -acid 8-phosphate synthase (No1)
   Phosphoenolpyruvate + H2O + D-Arabinose 5-phosphate + 2.7778e-06 prot_P0A715 => Phosphate + 3-Deoxy-D-manno-octulosonate 8-phosphate  (cytosol)
   Genes: kdsA

474. 3-deoxy-manno-octulosonate-8-phosphatase (No1)
   H2O + 3-Deoxy-D-manno-octulosonate 8-phosphate + 1.2004e-05 prot_P0ABZ4 => Phosphate + 3-Deoxy-D-manno-2-octulosonate  (cytosol)
   Genes: kdsC

475. Dihydroxyacetone phosphotransferase (No1)
   Phosphoenolpyruvate + Dihydroxyacetone + 1.2995e-06 prot_P08839 + 1.2995e-06 prot_P0AA04 + 1.2995e-06 prot_P37349 + 1.2995e-06 prot_P76014 + 1.2995e-06 prot_P76015 => Dihydroxyacetone phosphate + Pyruvate  (cytosol)
   Genes: ptsH and dhaM and dhaK and ptsI and dhaL

476. Quinolinate synthase (No1)
   Dihydroxyacetone phosphate + Iminoaspartate + 0.00034722 prot_P11458 => Quinolinate + Phosphate + 2 H2O  (cytosol)
   Genes: nadA

477. Nicotinate-nucleotide diphosphorylase (carboxylating) (No1)
   2 H+ + Quinolinate + 5-Phospho-alpha-D-ribose 1-diphosphate + 0.0019841 prot_P30011 => Diphosphate + Nicotinate D-ribonucleotide + CO2 CO2  (cytosol)
   Genes: nadC

478. Nicotinate-nucleotide adenylyltransferase (No1)
   H+ + ATP + Nicotinate D-ribonucleotide + 5.0505e-05 prot_P0A752 => Diphosphate + Deamino-NAD+  (cytosol)
   Genes: nadD

479. NAD synthase (nh3) (No1)
   Ammonium + ATP + Deamino-NAD+ + 6.9013e-05 prot_P18843 => H+ + NAD+ + Diphosphate + AMP C10H12N5O7P  (cytosol)
   Genes: nadE

480. Nicotinate-nucleotide adenylyltransferase (reversible) (No1)
   Diphosphate + Deamino-NAD+ + 5.0505e-05 prot_P0A752 => H+ + ATP + Nicotinate D-ribonucleotide  (cytosol)
   Genes: nadD

481. Nicotinate-nucleotide dimethylbenzimidazole phosphoribosyltransferase (No1)
   5,6-Dimethylbenzimidazole + Nicotinate D-ribonucleotide + 1.8643e-06 prot_P36562 => H+ + N1-(5-Phospho-alpha-D-ribosyl)-5,6-dimethylbenzimidazole + Nicotinate  (cytosol)
   Genes: cobT

482. Alpha-ribazole 5-phosphate phosphatase (No1)
   N1-(5-Phospho-alpha-D-ribosyl)-5,6-dimethylbenzimidazole + H2O + 4.0078e-08 prot_P52086 => Phosphate + N1-(alpha-D-ribosyl)-5,6-dimethylbenzimidazole  (cytosol)
   Genes: cobC

483. Adenosylcobalamin 5'-phosphate synthase (No1)
   Adenosine-GDP-cobinamide + N1-(alpha-D-ribosyl)-5,6-dimethylbenzimidazole + 0.00041459 prot_P36561 => H+ + Adenosylcobalamin + GMP C10H12N5O8P  (cytosol)
   Genes: cobS

484. Cob(I)alamin adenosyltransferase (reversible) (No1)
   Adenosylcobalamin + Inorganic triphosphate + 0.0046296 prot_P0A9H5 => H+ + Cob(I)alamin + ATP  (cytosol)
   Genes: btuR

485. Cob(I)alamin adenosyltransferase (No1)
   H+ + Cob(I)alamin + ATP + 0.0046296 prot_P0A9H5 => Adenosylcobalamin + Inorganic triphosphate  (cytosol)
   Genes: btuR

486. Inorganic triphosphatase (arm)
   Inorganic triphosphate + H2O => pmet_PPA2  (cytosol)
   Genes: ppx or umpG

487. Inorganic triphosphatase (No1)
   2.5253e-05 prot_P0AFL6 + pmet_PPA2 => H+ + Phosphate + Diphosphate  (cytosol)
   Genes: ppx

488. Inorganic triphosphatase (No2)
   3.6695e-07 prot_P0A840 + pmet_PPA2 => H+ + Phosphate + Diphosphate  (cytosol)
   Genes: umpG

489. Cobinamide adenyltransferase (reversible) (No1)
   Inorganic triphosphate + Adenosyl cobinamide + 0.0046296 prot_P0A9H5 => H+ + ATP + Cobinamide  (cytosol)
   Genes: btuR

490. Cobinamide adenyltransferase (No1)
   H+ + ATP + Cobinamide + 0.0092593 prot_P0A9H5 => Inorganic triphosphate + Adenosyl cobinamide  (cytosol)
   Genes: btuR

491. Adenosyl cobinamide kinase (No1)
   ATP + Adenosyl cobinamide + 0.0014543 prot_P0AE76 => H+ + ADP + Adenosyl cobinamide phosphate  (cytosol)
   Genes: cobU

492. Adenosyl cobinamide phosphate guanyltransferase (No1)
   H+ + GTP + Adenosyl cobinamide phosphate + 0.0047893 prot_P0AE76 => Adenosine-GDP-cobinamide + Diphosphate  (cytosol)
   Genes: cobU

493. 5'-nucleotidase (GMP) (arm)
   GMP C10H12N5O8P + H2O => pmet_NTD9  (cytosol)
   Genes: yfdR or umpG or yrfG or umpH

494. 5'-nucleotidase (GMP) (No1)
   3.6695e-07 prot_P76514 + pmet_NTD9 => Phosphate + Guanosine  (cytosol)
   Genes: yfdR

495. Purine-nucleoside phosphorylase (Guanosine) (arm)
   Phosphate + Guanosine => pmet_PUNP3  (cytosol)
   Genes: xapA or deoD

496. Purine-nucleoside phosphorylase (Guanosine) (No1)
   2.648e-06 prot_P45563 + pmet_PUNP3 => Alpha-D-Ribose 1-phosphate + Guanine  (cytosol)
   Genes: xapA

497. Guanine phosphoribosyltransferase (arm)
   Guanine + 5-Phospho-alpha-D-ribose 1-diphosphate => pmet_GUAPRT  (cytosol)
   Genes: hpt or gpt

498. Guanine phosphoribosyltransferase (No1)
   1.3889e-05 prot_P0A9M2 + pmet_GUAPRT => Diphosphate + GMP C10H12N5O8P  (cytosol)
   Genes: hpt

499. Guanylate kinase (GMP:ATP) (No1)
   ATP + GMP C10H12N5O8P + 3.0864e-06 prot_P60546 => ADP + GDP C10H12N5O11P2  (cytosol)
   Genes: gmk

500. GMP reductase (No1)
   2 H+ + GMP C10H12N5O8P + NADPH + 0.00099206 prot_P60560 => IMP C10H11N4O8P + Ammonium + NADP  (cytosol)
   Genes: guaC

501. Adenylosuccinate synthase (No1)
   L-Aspartate + IMP C10H11N4O8P + GTP + 9.4482e-05 prot_P0A7D4 => 2 H+ + Phosphate + GDP C10H12N5O11P2 + N6-(1,2-Dicarboxyethyl)-AMP  (cytosol)
   Genes: purA

502. Adenylsuccinate lyase (No1)
   N6-(1,2-Dicarboxyethyl)-AMP + 5.0597e-06 prot_P0AB89 => Fumarate + AMP C10H12N5O7P  (cytosol)
   Genes: purB

503. Fumarate reductase (No1)
   Fumarate + 2-Demethylmenaquinol 8 + 1.1111e-06 prot_P00363 + 1.1111e-06 prot_P0A8Q0 + 1.1111e-06 prot_P0A8Q3 + 1.1111e-06 prot_P0AC47 => 2-Demethylmenaquinone 8 + Succinate  (cytosol)
   Genes: frdB and frdC and frdD and frdA

504. Glycolate oxidase (No1)
   Glycolate C2H3O3 + 2-Demethylmenaquinone 8 + 5.9102e-05 prot_P0AEP9 + 5.9102e-05 prot_P52073 + 5.9102e-05 prot_P52074 => Glyoxylate + 2-Demethylmenaquinol 8  (cytosol)
   Genes: glcE and glcD and glcF

505. Dimethyl sulfoxide reductase (Demethylmenaquinol 8) (No1)
   2-Demethylmenaquinol 8 + Dimethyl sulfoxide + 5.9102e-07 prot_P18775 + 5.9102e-07 prot_P18776 + 5.9102e-07 prot_P18777 => 2-Demethylmenaquinone 8 + H2O + Dimethyl sulfide  (cytosol)
   Genes: dmsC and dmsB and dmsA

506. Glycerol-3-phosphate dehydrogenase (demethylmenaquinone-8) (No1)
   Glycerol 3-phosphate + 2-Demethylmenaquinone 8 + 8.3417e-06 prot_P0A996 + 8.3417e-06 prot_P0A9C0 + 8.3417e-06 prot_P13033 => Dihydroxyacetone phosphate + 2-Demethylmenaquinol 8  (cytosol)
   Genes: glpB and glpC and glpA

507. Trimethylamine N-oxide reductase (demethylmenaquinol 8) (No1)
   H+ + Trimethylamine N-oxide + 2-Demethylmenaquinol 8 + 2.309e-07 prot_P18775 + 2.309e-07 prot_P18776 + 2.309e-07 prot_P18777 => 2-Demethylmenaquinone 8 + H2O + Trimethylamine  (cytosol)
   Genes: dmsC and dmsB and dmsA

508. NADH dehydrogenase (demethylmenaquinone-8 & 0 protons) (arm)
   H+ + 2-Demethylmenaquinone 8 + NADH => pmet_NADH9  (cytosol)
   Genes: kefF or ndh or wrbA or yieF

509. NADH dehydrogenase (demethylmenaquinone-8 & 0 protons) (No1)
   pmet_NADH9 + 3.1211e-05 prot_P0A754 => NAD+ + 2-Demethylmenaquinol 8  (cytosol)
   Genes: kefF

510. S-adenosylmethione:2-demthylmenaquinole methyltransferase (menaquinone 8) (No1)
   S-Adenosyl-L-methionine + 2-Demethylmenaquinol 8 + 0.00012626 prot_P0A887 => H+ + S-Adenosyl-L-homocysteine + Menaquinol 8  (cytosol)
   Genes: ubiE

511. Trimethylamine N-oxide reductase (menaquinol 8) (arm)
   H+ + Trimethylamine N-oxide + Menaquinol 8 => pmet_TMAOR1  (cytosol)
   Genes: (dmsC and dmsB and dmsA) or (ynfF and ynfG and ynfH and ynfE)

512. Trimethylamine N-oxide reductase (menaquinol 8) (No1)
   2.309e-07 prot_P18775 + 2.309e-07 prot_P18776 + 2.309e-07 prot_P18777 + pmet_TMAOR1 => H2O + Trimethylamine + Menaquinone 8  (cytosol)
   Genes: dmsC and dmsB and dmsA

513. NADH dehydrogenase (menaquinone-8 & 0 protons) (arm)
   H+ + Menaquinone 8 + NADH => pmet_NADH10  (cytosol)
   Genes: kefF or ndh or yieF or wrbA

514. NADH dehydrogenase (menaquinone-8 & 0 protons) (No1)
   3.1211e-05 prot_P0A754 + pmet_NADH10 => NAD+ + Menaquinol 8  (cytosol)
   Genes: kefF

515. Nitrate reductase (Menaquinol-8) (periplasm) (arm)
   2 H+ + Menaquinol 8 + Nitrate => pmet_NO3R2pp  (cytosol)
   Genes: (narW and narY and narZ and narV) or (narJ and narG and narI and narH)

516. Nitrate reductase (Menaquinol-8) (periplasm) (No1)
   pmet_NO3R2pp [cytosol] + 7.3099e-05 prot_P0AF32 [cytosol] + 7.3099e-05 prot_P19317 [cytosol] + 7.3099e-05 prot_P19318 [cytosol] + 7.3099e-05 prot_P19319 [cytosol] => 2 H+ [periplasm] + H2O [cytosol] + Menaquinone 8 [cytosol] + Nitrite [cytosol]
   Genes: narW and narY and narZ and narV

517. Glycerol-3-phosphate dehydrogenase (menaquinone-8) (No1)
   Glycerol 3-phosphate + Menaquinone 8 + 8.3417e-06 prot_P0A996 + 8.3417e-06 prot_P0A9C0 + 8.3417e-06 prot_P13033 => Dihydroxyacetone phosphate + Menaquinol 8  (cytosol)
   Genes: glpB and glpC and glpA

518. Alkaline phosphatase (No1)
   Dihydroxyacetone phosphate + H2O + 4.0078e-08 prot_P77475 => Phosphate + Dihydroxyacetone  (cytosol)
   Genes: yqaB

519. Fructose 6-phosphate aldolase (reversible) (arm)
   Glyceraldehyde 3-phosphate + Dihydroxyacetone => pmet_F6PA_REV  (cytosol)
   Genes: fsaA or fsaB

520. Fructose 6-phosphate aldolase (reversible) (No1)
   5.3316e-07 prot_P78055 + pmet_F6PA_REV => D-Fructose 6-phosphate  (cytosol)
   Genes: fsaA

521. Fructose 6-phosphate aldolase (arm)
   D-Fructose 6-phosphate => pmet_F6PA  (cytosol)
   Genes: fsaA or fsaB

522. Fructose 6-phosphate aldolase (No1)
   pmet_F6PA + 1.0808e-05 prot_P78055 => Glyceraldehyde 3-phosphate + Dihydroxyacetone  (cytosol)
   Genes: fsaA

523. Glyceraldehyde-3-phosphate dehydrogenase (No1)
   NAD+ + Glyceraldehyde 3-phosphate + Phosphate + 3.9683e-06 prot_P0A9B2 => 3-Phospho-D-glyceroyl phosphate + H+ + NADH  (cytosol)
   Genes: gapA

524. Phosphoglycerate kinase (reversible) (No1)
   3-Phospho-D-glyceroyl phosphate + ADP + 1.055e-07 prot_P0A799 => 3-Phospho-D-glycerate + ATP  (cytosol)
   Genes: pgk

525. Phosphoglycerate kinase (No1)
   3-Phospho-D-glycerate + ATP + 5.144e-07 prot_P0A799 => 3-Phospho-D-glyceroyl phosphate + ADP  (cytosol)
   Genes: pgk

526. Glyceraldehyde-3-phosphate dehydrogenase (reversible) (No1)
   3-Phospho-D-glyceroyl phosphate + H+ + NADH + 3.7742e-06 prot_P0A9B2 => NAD+ + Glyceraldehyde 3-phosphate + Phosphate  (cytosol)
   Genes: gapA

527. Glyceraldehyde-3-phosphate phosphatase (No1)
   Glyceraldehyde 3-phosphate + H2O + 1.445e-05 prot_P77247 => D-Glyceraldehyde + Phosphate  (cytosol)
   Genes: hxpB

528. Alcohol dehydrogenase (glycerol) (arm)
   H+ + D-Glyceraldehyde + NADH => pmet_ALCD19  (cytosol)
   Genes: adhP or adhE

529. Alcohol dehydrogenase (glycerol) (No1)
   1.6876e-07 prot_P39451 + pmet_ALCD19 => NAD+ + Glycerol  (cytosol)
   Genes: adhP

530. Glycerol kinase (No1)
   ATP + Glycerol + 5.6689e-08 prot_P0A6F3 => H+ + Glycerol 3-phosphate + ADP  (cytosol)
   Genes: glpK

531. Glycerol-3-phosphatase (arm)
   Glycerol 3-phosphate + H2O => pmet_G3PT  (cytosol)
   Genes: ybiV or umpH

532. Glycerol-3-phosphatase (No1)
   pmet_G3PT + 1.445e-05 prot_P75792 => Phosphate + Glycerol  (cytosol)
   Genes: ybiV

533. Glycerol dehydrogenase (No1)
   NAD+ + Glycerol + 8.2672e-05 prot_P0A9S5 => H+ + Dihydroxyacetone + NADH  (cytosol)
   Genes: gldA

534. Alcohol dehydrogenase (glycerol) (reversible) (arm)
   NAD+ + Glycerol => pmet_ALCD19_REV  (cytosol)
   Genes: adhP or adhE

535. Alcohol dehydrogenase (glycerol) (reversible) (No1)
   6.269e-07 prot_P39451 + pmet_ALCD19_REV => H+ + D-Glyceraldehyde + NADH  (cytosol)
   Genes: adhP

536. Alcohol dehydrogenase (glycerol) (reversible) (No2)
   6.269e-07 prot_P0A9Q7 + pmet_ALCD19_REV => H+ + D-Glyceraldehyde + NADH  (cytosol)
   Genes: adhE

537. Glycerol-3-phosphatase (No2)
   3.6695e-07 prot_P0AF24 + pmet_G3PT => Phosphate + Glycerol  (cytosol)
   Genes: umpH

538. Glycerol-3-phosphate dehydrogenase (NADP) (No1)
   Glycerol 3-phosphate + NADP + 4.6962e-06 prot_P0A6S7 => H+ + Dihydroxyacetone phosphate + NADPH  (cytosol)
   Genes: gpsA

539. Triose-phosphate isomerase (No1)
   Dihydroxyacetone phosphate + 3.8052e-07 prot_P0A858 => Glyceraldehyde 3-phosphate  (cytosol)
   Genes: tpiA

540. Fructose-bisphosphate aldolase (reversible) (arm)
   Dihydroxyacetone phosphate + Glyceraldehyde 3-phosphate => pmet_FBA_REV  (cytosol)
   Genes: fbaA or fbaB

541. Fructose-bisphosphate aldolase (reversible) (No1)
   0.13889 prot_P0AB71 + pmet_FBA_REV => D-Fructose 1,6-bisphosphate  (cytosol)
   Genes: fbaA

542. Fructose-bisphosphatase (arm)
   D-Fructose 1,6-bisphosphate + H2O => pmet_FBP  (cytosol)
   Genes: yggF or fbp or glpX or yidA

543. Fructose-bisphosphatase (No1)
   pmet_FBP + 1.0684e-05 prot_P21437 => Phosphate + D-Fructose 6-phosphate  (cytosol)
   Genes: yggF

544. Glutamine-fructose-6-phosphate transaminase (No1)
   L-Glutamine + D-Fructose 6-phosphate + 1.615e-05 prot_P17169 => L-Glutamate + D-Glucosamine 6-phosphate  (cytosol)
   Genes: glmS

545. Glucosamine-6-phosphate deaminase (No1)
   H2O + D-Glucosamine 6-phosphate + 1.5432e-07 prot_P0A759 => Ammonium + D-Fructose 6-phosphate  (cytosol)
   Genes: nagB

546. D-fructose 6-phosphate phosphatase (arm)
   H2O + D-Fructose 6-phosphate => pmet_F6PP  (cytosol)
   Genes: hxpA or yidA or ybiV or yqaB or yigL

547. D-fructose 6-phosphate phosphatase (No1)
   2.6455e-06 prot_P77625 + pmet_F6PP => D-Fructose + Phosphate  (cytosol)
   Genes: hxpA

548. Hexokinase (D-fructose:ATP) (No1)
   D-Fructose + ATP + 3.1222e-08 prot_P23917 => H+ + ADP + D-Fructose 6-phosphate  (cytosol)
   Genes: mak

549. Phosphofructokinase (arm)
   ATP + D-Fructose 6-phosphate => pmet_PFK  (cytosol)
   Genes: pfkA or pfkB

550. Phosphofructokinase (No1)
   4.4803e-06 prot_P0A796 + pmet_PFK => H+ + ADP + D-Fructose 1,6-bisphosphate  (cytosol)
   Genes: pfkA

551. Fructose-bisphosphate aldolase (arm)
   D-Fructose 1,6-bisphosphate => pmet_FBA  (cytosol)
   Genes: fbaA or fbaB

552. Fructose-bisphosphate aldolase (No1)
   pmet_FBA + 1.9562e-05 prot_P0AB71 => Dihydroxyacetone phosphate + Glyceraldehyde 3-phosphate  (cytosol)
   Genes: fbaA

553. Rhamnulose-1-phosphate aldolase (reversible) (No1)
   Dihydroxyacetone phosphate + L-Lactaldehyde + 3.0525e-05 prot_P32169 => L-Rhamnulose 1-phosphate  (cytosol)
   Genes: rhaD

554. Rhamnulose-1-phosphate aldolase (No1)
   L-Rhamnulose 1-phosphate + 7.2527e-06 prot_P32169 => Dihydroxyacetone phosphate + L-Lactaldehyde  (cytosol)
   Genes: rhaD

555. Tagatose-bisphosphate aldolase (reversible) (arm)
   Dihydroxyacetone phosphate + Glyceraldehyde 3-phosphate => pmet_TGBPA_REV  (cytosol)
   Genes: (kbaZ and kbaY) or (gatZ and gatY)

556. Tagatose-bisphosphate aldolase (reversible) (No1)
   1.1431e-05 prot_P0AB74 + 1.1431e-05 prot_P0C8K0 + pmet_TGBPA_REV => D-Tagatose 1,6-biphosphate  (cytosol)
   Genes: kbaZ and kbaY

557. Tagatose-bisphosphate aldolase (arm)
   D-Tagatose 1,6-biphosphate => pmet_TGBPA  (cytosol)
   Genes: (kbaZ and kbaY) or (gatZ and gatY)

558. Tagatose-bisphosphate aldolase (No1)
   pmet_TGBPA + 1.1431e-05 prot_P0AB74 + 1.1431e-05 prot_P0C8K0 => Dihydroxyacetone phosphate + Glyceraldehyde 3-phosphate  (cytosol)
   Genes: kbaZ and kbaY

559. Glycerol-3-phosphate dehydrogenase (NADP) (reversible) (No1)
   H+ + Dihydroxyacetone phosphate + NADPH + 4.6962e-06 prot_P0A6S7 => Glycerol 3-phosphate + NADP  (cytosol)
   Genes: gpsA

560. Phosphatidylglycerol synthase (n-C18:0) (No1)
   Glycerol 3-phosphate + CDP-1,2-dioctadecanoylglycerol + 3.7879e-06 prot_P0ABF8 => H+ + CMP C9H12N3O8P + Phosphatidylglycerophosphate (dioctadecanoyl, n-C18:0)  (cytosol)
   Genes: pgsA

561. Phosphatidylglycerol phosphate phosphatase (n-C18:0) (arm)
   H2O + Phosphatidylglycerophosphate (dioctadecanoyl, n-C18:0) => pmet_PGPP180  (cytosol)
   Genes: pgpA or pgpB

562. Phosphatidylglycerol phosphate phosphatase (n-C18:0) (No1)
   1.1574e-05 prot_P18200 + pmet_PGPP180 => Phosphate + Phosphatidylglycerol (dioctadecanoyl, n-C18:0)  (cytosol)
   Genes: pgpA

563. Lysophospholipase L2 (acyltransferase, 2-acyl-glycerophosphoglycerol, n-C18:0) (No1)
   2-Acyl-sn-glycero-3-phosphoglycerol (n-C18:0) + Phosphatidylglycerol (dioctadecanoyl, n-C18:0) + 1.7955e-05 prot_P07000 => Glycerophosphoglycerol + Acyl phosphatidylglycerol (n-C18:0)  (cytosol)
   Genes: pldB

564. Lysophospholipase L2 (acyltransferase, 2-acyl-glycerophosphoethanolamine, n-C18:0) (No1)
   Phosphatidylglycerol (dioctadecanoyl, n-C18:0) + 2-Acyl-sn-glycero-3-phosphoethanolamine (n-C18:0) + 1.7955e-05 prot_P07000 => Sn-Glycero-3-phosphoethanolamine + Acyl phosphatidylglycerol (n-C18:0)  (cytosol)
   Genes: pldB

565. Glycerophosphodiester phosphodiesterase (Glycerophosphoethanolamine) (No1)
   Sn-Glycero-3-phosphoethanolamine + H2O + 8.4175e-05 prot_P10908 => H+ + Glycerol 3-phosphate + Ethanolamine  (cytosol)
   Genes: ugpQ

566. Ethanolamine ammonia-lyase (No1)
   Ethanolamine + 3.6075e-07 prot_P0AEJ6 + 3.6075e-07 prot_P19636 => Ammonium + Acetaldehyde  (cytosol)
   Genes: eutB and eutC

567. Aldehyde dehydrogenase (acetaldehyde, NADP) (arm)
   NADP + H2O + Acetaldehyde => pmet_ALDD2y  (cytosol)
   Genes: ybbO or yqhD or aldB or yghA or ahr

568. Aldehyde dehydrogenase (acetaldehyde, NADP) (No1)
   pmet_ALDD2y + 5.1921e-06 prot_P0AFP4 => 2 H+ + Acetate + NADPH  (cytosol)
   Genes: ybbO

569. Aldehyde dehydrogenase (acetaldehyde, NADP) (No2)
   pmet_ALDD2y + 5.1921e-06 prot_Q46856 => 2 H+ + Acetate + NADPH  (cytosol)
   Genes: yqhD

570. Aldehyde dehydrogenase (acetaldehyde, NADP) (No3)
   pmet_ALDD2y + 1.7693e-05 prot_P37685 => 2 H+ + Acetate + NADPH  (cytosol)
   Genes: aldB

571. Aldehyde dehydrogenase (acetaldehyde, NADP) (No4)
   pmet_ALDD2y + 5.1921e-06 prot_P0AG84 => 2 H+ + Acetate + NADPH  (cytosol)
   Genes: yghA

572. Aldehyde dehydrogenase (acetaldehyde, NADP) (No5)
   pmet_ALDD2y + 5.1921e-06 prot_P27250 => 2 H+ + Acetate + NADPH  (cytosol)
   Genes: ahr

573. Alcohol dehydrogenase (ethanol) (reversible) (arm)
   H+ + Acetaldehyde + NADH => pmet_ALCD2x_REV  (cytosol)
   Genes: adhE or adhP

574. Alcohol dehydrogenase (ethanol) (reversible) (No1)
   1.7693e-05 prot_P0A9Q7 + pmet_ALCD2x_REV => NAD+ + Ethanol  (cytosol)
   Genes: adhE

575. Alcohol dehydrogenase (ethanol) (arm)
   NAD+ + Ethanol => pmet_ALCD2x  (cytosol)
   Genes: adhE or adhP

576. Alcohol dehydrogenase (ethanol) (No1)
   4.3491e-07 prot_P0A9Q7 + pmet_ALCD2x => H+ + Acetaldehyde + NADH  (cytosol)
   Genes: adhE

577. Alcohol dehydrogenase (ethanol) (No2)
   pmet_ALCD2x + 4.3491e-07 prot_P39451 => H+ + Acetaldehyde + NADH  (cytosol)
   Genes: adhP

578. Alcohol dehydrogenase (ethanol) (reversible) (No2)
   1.6876e-07 prot_P39451 + pmet_ALCD2x_REV => NAD+ + Ethanol  (cytosol)
   Genes: adhP

579. Phosphatidylglycerol synthase (n-C14:1) (No1)
   Glycerol 3-phosphate + CDP-1,2-ditetradec-7-enoylglycerol + 3.7879e-06 prot_P0ABF8 => H+ + Phosphatidylglycerophosphate (ditetradec-7-enoyl, n-C14:1) + CMP C9H12N3O8P  (cytosol)
   Genes: pgsA

580. Phosphatidylglycerol phosphate phosphatase (n-C14:1) (arm)
   Phosphatidylglycerophosphate (ditetradec-7-enoyl, n-C14:1) + H2O => pmet_PGPP141  (cytosol)
   Genes: pgpA or pgpB

581. Phosphatidylglycerol phosphate phosphatase (n-C14:1) (No1)
   1.1574e-05 prot_P18200 + pmet_PGPP141 => Phosphate + Phosphatidylglycerol (ditetradec-7-enoyl, n-C14:1)  (cytosol)
   Genes: pgpA

582. Lysophospholipase L2 (acyltransferase, 2-acyl-glycerophosphoglycerol, n-C14:1) (No1)
   2-Acyl-sn-glycero-3-phosphoglycerol (n-C14:1) + Phosphatidylglycerol (ditetradec-7-enoyl, n-C14:1) + 1.7955e-05 prot_P07000 => Acyl phosphatidylglycerol (n-C14:1) + Glycerophosphoglycerol  (cytosol)
   Genes: pldB

583. Lysophospholipase L2 (acyltransferase, 2-acyl-glycerophosphoethanolamine, n-C14:1) (No1)
   Phosphatidylglycerol (ditetradec-7-enoyl, n-C14:1) + 2-Acyl-sn-glycero-3-phosphoethanolamine (n-C14:1) + 1.7955e-05 prot_P07000 => Acyl phosphatidylglycerol (n-C14:1) + Sn-Glycero-3-phosphoethanolamine  (cytosol)
   Genes: pldB

584. Phosphatidylglycerol phosphate phosphatase (n-C14:1) (No2)
   9.5785e-07 prot_P0A924 + pmet_PGPP141 => Phosphate + Phosphatidylglycerol (ditetradec-7-enoyl, n-C14:1)  (cytosol)
   Genes: pgpB

585. Glycerol-3-phosphate acyltransferase (C14:0) (No1)
   Glycerol 3-phosphate + Myristoyl-ACP (n-C14:0ACP) + 2.7852e-05 prot_P0A6A8 + 2.7852e-05 prot_P0A7A7 => 1-tetradecanoyl-sn-glycerol 3-phosphate + Acyl carrier protein  (cytosol)
   Genes: acpP and plsB

586. 1-tetradecanoyl-sn-glycerol 3-phosphate O-acyltransferase (n-C14:0) (No1)
   1-tetradecanoyl-sn-glycerol 3-phosphate + Myristoyl-ACP (n-C14:0ACP) + 1.7581e-07 prot_P26647 => 1,2-ditetradecanoyl-sn-glycerol 3-phosphate + Acyl carrier protein  (cytosol)
   Genes: plsC

587. CDP-diacylglycerol synthetase (n-C14:0) (No1)
   H+ + CTP + 1,2-ditetradecanoyl-sn-glycerol 3-phosphate + 3.1141e-05 prot_P0ABG1 => CDP-1,2-ditetradecanoylglycerol + Diphosphate  (cytosol)
   Genes: cdsA

588. Phosphatidylserine syntase (n-C14:0) (No1)
   L-Serine + CDP-1,2-ditetradecanoylglycerol + 8.547e-07 prot_P23830 => H+ + Phosphatidylserine (ditetradecanoyl, n-C14:0) + CMP C9H12N3O8P  (cytosol)
   Genes: pssA

589. Phosphatidylserine decarboxylase (n-C14:0) (No1)
   H+ + Phosphatidylserine (ditetradecanoyl, n-C14:0) + 7.5758e-07 prot_P0A8K1 => Phosphatidylethanolamine (ditetradecanoyl, n-C14:0) + CO2 CO2  (cytosol)
   Genes: psd

590. CDP-Diacylglycerol pyrophostatase (n-C14:0) (No1)
   CDP-1,2-ditetradecanoylglycerol + H2O + 1.8618e-07 prot_P06282 => 2 H+ + 1,2-ditetradecanoyl-sn-glycerol 3-phosphate + CMP C9H12N3O8P  (cytosol)
   Genes: cdh

591. Phosphatidate phosphatase (n-C14:0) (No1)
   1,2-ditetradecanoyl-sn-glycerol 3-phosphate + H2O + 9.5785e-07 prot_P0A924 => Phosphate + 1,2-Diacyl-sn-glycerol (ditetradecanoyl, n-C14:0)  (cytosol)
   Genes: pgpB

592. Diacylglycerol kinase (n-C14:0) (No1)
   ATP + 1,2-Diacyl-sn-glycerol (ditetradecanoyl, n-C14:0) + 1.2077e-05 prot_P0ABN1 => H+ + ADP + 1,2-ditetradecanoyl-sn-glycerol 3-phosphate  (cytosol)
   Genes: dgkA

593. Phosphatidylglycerol synthase (n-C14:0) (No1)
   Glycerol 3-phosphate + CDP-1,2-ditetradecanoylglycerol + 3.7879e-06 prot_P0ABF8 => H+ + Phosphatidylglycerophosphate (ditetradecanoyl, n-C14:0) + CMP C9H12N3O8P  (cytosol)
   Genes: pgsA

594. Phosphatidylglycerol phosphate phosphatase (n-C14:0) (arm)
   Phosphatidylglycerophosphate (ditetradecanoyl, n-C14:0) + H2O => pmet_PGPP140  (cytosol)
   Genes: pgpA or pgpB

595. Phosphatidylglycerol phosphate phosphatase (n-C14:0) (No1)
   1.1574e-05 prot_P18200 + pmet_PGPP140 => Phosphate + Phosphatidylglycerol (ditetradecanoyl, n-C14:0)  (cytosol)
   Genes: pgpA

596. Lysophospholipase L2 (acyltransferase, 2-acyl-glycerophosphoglycerol, n-C14:0) (No1)
   2-Acyl-sn-glycero-3-phosphoglycerol (n-C14:0) + Phosphatidylglycerol (ditetradecanoyl, n-C14:0) + 1.7955e-05 prot_P07000 => Glycerophosphoglycerol + Acyl phosphatidylglycerol (n-C14:0)  (cytosol)
   Genes: pldB

597. Lysophospholipase L2 (acyltransferase, 2-acyl-glycerophosphoethanolamine, n-C14:0) (No1)
   2-Acyl-sn-glycero-3-phosphoethanolamine (n-C14:0) + Phosphatidylglycerol (ditetradecanoyl, n-C14:0) + 1.7955e-05 prot_P07000 => Acyl phosphatidylglycerol (n-C14:0) + Sn-Glycero-3-phosphoethanolamine  (cytosol)
   Genes: pldB

598. Phosphatidylglycerol phosphate phosphatase (n-C14:0) (No2)
   9.5785e-07 prot_P0A924 + pmet_PGPP140 => Phosphate + Phosphatidylglycerol (ditetradecanoyl, n-C14:0)  (cytosol)
   Genes: pgpB

599. Glycerol-3-phosphate acyltransferase (C16:1) (No1)
   Glycerol 3-phosphate + Cis-hexadec-9-enoyl-[acyl-carrier protein] (n-C16:1) + 2.7852e-05 prot_P0A6A8 + 2.7852e-05 prot_P0A7A7 => 1-hexadec-9-enoyl-sn-glycerol 3-phosphate + Acyl carrier protein  (cytosol)
   Genes: acpP and plsB

600. 1-hexadec-7-enoyl-sn-glycerol 3-phosphate O-acyltransferase (n-C16:1) (No1)
   Cis-hexadec-9-enoyl-[acyl-carrier protein] (n-C16:1) + 1-hexadec-9-enoyl-sn-glycerol 3-phosphate + 1.7581e-07 prot_P26647 => 1,2-dihexadec-9-enoyl-sn-glycerol 3-phosphate + Acyl carrier protein  (cytosol)
   Genes: plsC

601. CDP-diacylglycerol synthetase (n-C16:1) (No1)
   H+ + CTP + 1,2-dihexadec-9-enoyl-sn-glycerol 3-phosphate + 3.1141e-05 prot_P0ABG1 => CDP-1,2-dihexadec-9-enoylglycerol + Diphosphate  (cytosol)
   Genes: cdsA

602. CDP-Diacylglycerol pyrophostatase (n-C16:1) (No1)
   CDP-1,2-dihexadec-9-enoylglycerol + H2O + 1.8618e-07 prot_P06282 => 2 H+ + 1,2-dihexadec-9-enoyl-sn-glycerol 3-phosphate + CMP C9H12N3O8P  (cytosol)
   Genes: cdh

603. Phosphatidate phosphatase (n-C16:1) (No1)
   1,2-dihexadec-9-enoyl-sn-glycerol 3-phosphate + H2O + 9.5785e-07 prot_P0A924 => Phosphate + 1,2-Diacyl-sn-glycerol (dihexadec-9-enoyl, n-C16:1)  (cytosol)
   Genes: pgpB

604. Diacylglycerol kinase (n-C16:1) (No1)
   ATP + 1,2-Diacyl-sn-glycerol (dihexadec-9-enoyl, n-C16:1) + 1.2077e-05 prot_P0ABN1 => H+ + ADP + 1,2-dihexadec-9-enoyl-sn-glycerol 3-phosphate  (cytosol)
   Genes: dgkA

605. Phosphatidylserine syntase (n-C16:1) (No1)
   CDP-1,2-dihexadec-9-enoylglycerol + L-Serine + 8.547e-07 prot_P23830 => H+ + Phosphatidylserine (dihexadec-9-enoyl, n-C16:1) + CMP C9H12N3O8P  (cytosol)
   Genes: pssA

606. Phosphatidylserine decarboxylase (n-C16:1) (No1)
   H+ + Phosphatidylserine (dihexadec-9-enoyl, n-C16:1) + 7.5758e-07 prot_P0A8K1 => Phosphatidylethanolamine + CO2 CO2  (cytosol)
   Genes: psd

607. Cyclopropane fatty acid synthase (Phosphatidylethanolamine, n-C16:0) (No1)
   2 S-Adenosyl-L-methionine + Phosphatidylethanolamine + 0.00025253 prot_P0A9H7 => 2 H+ + Cyclopropane phosphatidylethanolamine (dihexadec-9,10-cyclo-anoyl, n-C16:0 cyclo) + 2 S-Adenosyl-L-homocysteine  (cytosol)
   Genes: cfa

608. Phosphatidylglycerol synthase (n-C16:1) (No1)
   CDP-1,2-dihexadec-9-enoylglycerol + Glycerol 3-phosphate + 3.7879e-06 prot_P0ABF8 => H+ + Phosphatidylglycerophosphate (dihexadec-9-enoyl, n-C16:1) + CMP C9H12N3O8P  (cytosol)
   Genes: pgsA

609. Phosphatidylglycerol phosphate phosphatase (n-C16:1) (arm)
   Phosphatidylglycerophosphate (dihexadec-9-enoyl, n-C16:1) + H2O => pmet_PGPP161  (cytosol)
   Genes: pgpA or pgpB

610. Phosphatidylglycerol phosphate phosphatase (n-C16:1) (No1)
   1.1574e-05 prot_P18200 + pmet_PGPP161 => Phosphatidylglycerol (dihexadec-9-enoyl, n-C16:1) + Phosphate  (cytosol)
   Genes: pgpA

611. Cyclopropane fatty acid synthase (Phosphatidylglycerol, n-C16:0) (No1)
   2 S-Adenosyl-L-methionine + Phosphatidylglycerol (dihexadec-9-enoyl, n-C16:1) + 0.00025253 prot_P0A9H7 => 2 H+ + 2 S-Adenosyl-L-homocysteine + Cyclopropane phosphatidylglycerol (dihexadec-9,10-cyclo-anoyl, n-C16:0 cyclo)  (cytosol)
   Genes: cfa

612. Lysophospholipase L2 (acyltransferase, 2-acyl-glycerophosphoglycerol, n-C16:1) (No1)
   Phosphatidylglycerol (dihexadec-9-enoyl, n-C16:1) + 2-Acyl-sn-glycero-3-phosphoglycerol (n-C16:1) + 1.7955e-05 prot_P07000 => Glycerophosphoglycerol + Acyl phosphatidylglycerol (n-C16:1)  (cytosol)
   Genes: pldB

613. Lysophospholipase L2 (acyltransferase, 2-acyl-glycerophosphoethanolamine, n-C16:1) (No1)
   Phosphatidylglycerol (dihexadec-9-enoyl, n-C16:1) + 2-Acyl-sn-glycero-3-phosphoethanolamine (n-C16:1) + 1.7955e-05 prot_P07000 => Acyl phosphatidylglycerol (n-C16:1) + Sn-Glycero-3-phosphoethanolamine  (cytosol)
   Genes: pldB

614. Phosphatidylglycerol phosphate phosphatase (n-C16:1) (No2)
   9.5785e-07 prot_P0A924 + pmet_PGPP161 => Phosphatidylglycerol (dihexadec-9-enoyl, n-C16:1) + Phosphate  (cytosol)
   Genes: pgpB

615. Phosphatidylglycerol synthase (n-C18:1) (No1)
   Glycerol 3-phosphate + CDP-1,2-dioctadec-11-enoylglycerol + 3.7879e-06 prot_P0ABF8 => H+ + CMP C9H12N3O8P + Phosphatidylglycerophosphate (dioctadec-11-enoyl, n-C18:1)  (cytosol)
   Genes: pgsA